One carbon pool by folate in Chlamydia psittaci 01DC12
Subsystem of Path2Models BMID000000142128, a genome-scale metabolic model of Chlamydia psittaci 01DC12. It holds 14 reactions and 5 genes.
The model assigns no subsystems; reactions are grouped by the KEGG pathway of their KEGG reaction, so a group may be only a fragment of its pathway. Arrows are two-way because the pipeline did not curate directions.

- (6R)-5,10-methylenetetrahydrofolate + H2O + glycine <=> L-serine + (6S)-5,6,7,8-tetrahydrofolate in the intracellular. 5,10-Methylenetetrahydrofolate:glycine hydroxymethyltransferase (EC 2.1.2.1), encoded by BN356_2321.
- H(+) + NADH(2-) + dihydrofolate(2-) <=> (6S)-5,6,7,8-tetrahydrofolate + NAD(+) in the intracellular. 5,6,7,8-tetrahydrofolate:NAD+ oxidoreductase (EC 1.5.1.3), encoded by BN356_9881.
- H(+) + NADH(2-) + folate <=> dihydrofolate(2-) + NAD(+) in the intracellular. dihydrofolate:NAD+ oxidoreductase (EC 1.5.1.3), encoded by BN356_9881.
- H(+) + dihydrofolate(2-) + NADPH <=> NADP(+) + (6S)-5,6,7,8-tetrahydrofolate in the intracellular. 5,6,7,8-tetrahydrofolate:NADP+ oxidoreductase (EC 1.5.1.3), encoded by BN356_9881.
- H(+) + NADPH + folate <=> dihydrofolate(2-) + NADP(+) in the intracellular. dihydrofolate:NADP+ oxidoreductase (EC 1.5.1.3), encoded by BN356_9881.
- (6R)-5,10-methylenetetrahydrofolate + NADP(+) <=> (6R)-5,10-methenyltetrahydrofolate + NADPH in the intracellular. 5,10-methylenetetrahydrofolate:NADP+ oxidoreductase (EC 1.5.1.5), encoded by BN356_4441.
- H2O + (6R)-5,10-methenyltetrahydrofolate <=> H(+) + 10-formyltetrahydrofolate(2-) in the intracellular. 5,10-Methenyltetrahydrofolate 5-hydrolase (decyclizing) (EC 3.5.4.9, 6.3.4.3), encoded by BN356_4441.
- (6S)-5,6,7,8-tetrahydrofolate + N-formylmethionyl-tRNA(fMet) <=> 10-formyltetrahydrofolate(2-) + Met-tRNA(Met) in the intracellular. 10-Formyltetrahydrofolate:L-methionyl-tRNA N-formyltransferase (EC 2.1.2.9), encoded by BN356_0961.
- H(+) + ATP + 5-Formyltetrahydrofolate <=> H(+) + (6R)-5,10-methenyltetrahydrofolate + ADP + phosphate in the intracellular. 5-Formyltetrahydrofolate cyclo-ligase (ADP-forming) (EC 6.3.3.2), encoded by BN356_9841.
- (6R)-5,10-methylenetetrahydrofolate + NAD(+) <=> NADH(2-) + (6R)-5,10-methenyltetrahydrofolate in the intracellular. 5,10-methylenetetrahydrofolate:NAD+ oxidoreductase (EC 1.5.1.15, 1.5.1.5), encoded by BN356_4441.
- 2 H(+) + 2 NADH(2-) + folate <=> (6S)-5,6,7,8-tetrahydrofolate + 2 NAD(+) in the intracellular. 5,6,7,8-tetrahydrofolate:NAD+ oxidoreductase (EC 1.5.1.3), encoded by BN356_9881.
- 2 H(+) + 2 NADPH + folate <=> 2 NADP(+) + (6S)-5,6,7,8-tetrahydrofolate in the intracellular. 5,6,7,8-tetrahydrofolate:NADP+ oxidoreductase (EC 1.5.1.3), encoded by BN356_9881.
- D-alanine zwitterion + (6R)-5,10-methylenetetrahydrofolate + H2O <=> 2-methylserine zwitterion + (6S)-5,6,7,8-tetrahydrofolate in the intracellular. 5,10-Methylenetetrahydrofolate:D-alanine 2-hydroxymethyltransferase (EC 2.1.2.7), encoded by BN356_2321.
- NH4(+) + dihydrolipoylprotein + (6R)-5,10-methylenetetrahydrofolate <=> (6S)-5,6,7,8-tetrahydrofolate + S(8)-aminomethyldihydrolipoylprotein in the intracellular. S-aminomethyldihydrolipoylprotein:(6S)-tetrahydrofolate aminomethyltransferase (ammonia-forming) (EC 2.1.2.10), encoded by BN356_2321.